A KEGG organism pathway
Organism: Moraxella sp. DOX410 (Prokaryotes > Bacteria > other Gammaproteobacteria > Moraxella)
Genes are placed on KEGG's reference pathway by orthology. The organism may not use every step.
Only part of this genome's gene assignments is listed here.

[Reactions]
* 4-Hydroxybenzoate + all-trans-Polyprenyl diphosphate => 4-Hydroxy-3-polyprenylbenzoate. all-trans-Polyprenyl diphosphate + 4-Hydroxybenzoate <=> 4-Hydroxy-3-polyprenylbenzoate + Diphosphate (R05000, EC 2.5.1.39). Catalysed by 4-hydroxybenzoate polyprenyltransferase: ubiA (RNZ41_02565).
* 2-Methoxy-6-all-trans-polyprenyl-1,4-benzoquinol => 5-Methoxy-2-methyl-3-(all-trans-polyprenyl)benzene-1,4-diol. S-Adenosyl-L-methionine + 2-Methoxy-6-all-trans-polyprenyl-1,4-benzoquinol <=> S-Adenosyl-L-homocysteine + 5-Methoxy-2-methyl-3-(all-trans-polyprenyl)benzene-1,4-diol (R09737, EC 2.1.1.201). Catalysed by demethylmenaquinone methyltransferase / 2-methoxy-6-polyprenyl-1,4-benzoquinol methylase: ubiE (RNZ41_05535).
* 1,4-Dihydroxy-2-naphthoate + all-trans-Polyprenyl diphosphate => Demethylmenaquinol. all-trans-Polyprenyl diphosphate + 1,4-Dihydroxy-2-naphthoate <=> Demethylmenaquinol + Diphosphate + CO2 (R10757, EC 2.5.1.74). Catalysed by 1,4-dihydroxy-2-naphthoate polyprenyltransferase: menA (RNZ41_09905).
* Demethylmenaquinol => Menaquinol. Demethylmenaquinol + S-Adenosyl-L-methionine <=> Menaquinol + S-Adenosyl-L-homocysteine (R09736, EC 2.1.1.163). Catalysed by demethylmenaquinone methyltransferase / 2-methoxy-6-polyprenyl-1,4-benzoquinol methylase: ubiE.
* 2-Polyprenyl-6-hydroxyphenol => 2-Polyprenyl-6-methoxyphenol. 2-Polyprenyl-6-hydroxyphenol + S-Adenosyl-L-methionine <=> 2-Polyprenyl-6-methoxyphenol + S-Adenosyl-L-homocysteine (R08769, EC 2.1.1.222). Catalysed by 2-polyprenyl-6-hydroxyphenyl methylase / 3-demethylubiquinone-9 3-methyltransferase: ubiG (RNZ41_00360).
* 3-Demethylubiquinol => Ubiquinol. S-Adenosyl-L-methionine + 3-Demethylubiquinol <=> S-Adenosyl-L-homocysteine + Ubiquinol (R12657, EC 2.1.1.64). Catalysed by 2-polyprenyl-6-hydroxyphenyl methylase / 3-demethylubiquinone-9 3-methyltransferase: ubiG.
* Phylloquinone => Phylloquinol. Phylloquinone + NADH + H+ <=> Phylloquinol + NAD+ (R03816, EC 1.6.5.2). Catalysed by NAD(P)H dehydrogenase (quinone): wrbA (RNZ41_06155).
* Menaquinone => Menaquinol. Menaquinone + H+ + NADH <=> Menaquinol + NAD+ (R02964, EC 1.6.5.2). Catalysed by NAD(P)H dehydrogenase (quinone): wrbA.
* 2-Polyprenyl-6-methoxy-1,4-benzoquinone + S-Adenosyl-L-methionine <=> 2-Polyprenyl-3-methyl-6-methoxy-1,4-benzoquinone + S-Adenosyl-L-homocysteine (R08774). Catalysed by demethylmenaquinone methyltransferase / 2-methoxy-6-polyprenyl-1,4-benzoquinol methylase: ubiE.

Name of this pathway: Ubiquinone and other terpenoid-quinone biosynthesis - Moraxella sp. DOX410
KEGG pathway mow00130
Class: Metabolism > Metabolism of cofactors and vitamins
